A KEGG organism pathway
Organism: Trueperella pyogenes TP8 (Prokaryotes > Bacteria > Actinomycetota > Trueperella)
The steps and any description are KEGG's general ones. This genome's genes are matched to them by orthology.

Reactions
- Succinate <=> Fumarate. Quinone + Succinate <=> Hydroquinone + Fumarate (R02164, EC 1.3.5.1). Catalysed by succinate dehydrogenase flavoprotein subunit: sdhA (X956_03250), sdhA (X956_07675); succinate dehydrogenase iron-sulfur subunit: X956_03255, X956_07680; succinate dehydrogenase cytochrome b subunit: X956_03245, X956_07700.
- Pyruvate => Acetyl-CoA. Acetyl-CoA + Formate <=> CoA + Pyruvate (R00212, EC 2.3.1.54). Catalysed by formate C-acetyltransferase: X956_07510.
- Pyruvate => (S)-2-Acetolactate. (S)-2-Acetolactate + CO2 <=> 2 Pyruvate (R00226, EC 2.2.1.6). Catalysed by acetolactate synthase I/II/III large subunit: X956_07550; acetolactate synthase I/III small subunit: X956_07545.

The pathway described above: Butanoate metabolism - Trueperella pyogenes TP8
KEGG pathway tpyo00650
Class: Metabolism > Carbohydrate metabolism
